One subsystem of EMBL GEMs Advenella mimigardefordensis DPN7, a genome-scale metabolic model of Advenella mimigardefordensis DPN7: 9 reactions and 7 genes.
The model file names no subsystems; reactions are grouped by the subsystem or pathway that their identifiers have in BiGG, VMH, KEGG or MetaCyc, so a group may be only a fragment of its pathway.

1. 6-phosphogluconate dehydratase, EC 4.2.1.12
   6-Phospho-D-gluconate => 2-Dehydro-3-deoxy-D-gluconate 6-phosphate + H2O  (cytosol)

2. 2-dehydro-3-deoxy-phosphogluconate aldolase, EC 4.1.2.55
   2-Dehydro-3-deoxy-D-gluconate 6-phosphate => Glyceraldehyde 3-phosphate + Pyruvate  (cytosol)
   Genes: WP_025374692.1

3. Transaldolase, EC 2.2.1.2
   Glyceraldehyde 3-phosphate + Sedoheptulose 7-phosphate <=> D-Erythrose 4-phosphate + D-Fructose 6-phosphate  (cytosol)
   Genes: WP_025373329.1

4. Sedoheptulose 1,7-bisphosphate D-glyceraldehyde-3-phosphate-lyase, EC 4.1.2.13
   Sedoheptulose 1,7-bisphosphate <=> Dihydroxyacetone phosphate + D-Erythrose 4-phosphate  (cytosol)
   Genes: WP_025373491.1

5. Transketolase, EC 2.2.1.1
   D-Erythrose 4-phosphate + D-Xylulose 5-phosphate <=> D-Fructose 6-phosphate + Glyceraldehyde 3-phosphate  (cytosol)
   Genes: WP_025373498.1

6. Transketolase, EC 2.2.1.1
   Alpha-D-Ribose 5-phosphate + D-Xylulose 5-phosphate <=> Glyceraldehyde 3-phosphate + Sedoheptulose 7-phosphate  (cytosol)
   Genes: WP_025373498.1

7. Glucose 6 phosphate isomerase, EC 5.3.1.9
   D-Glucose 6-phosphate <=> Beta D glucose 6 phosphate  (cytosol)
   Genes: WP_025371389.1

8. Ribose-5-phosphate isomerase, EC 5.3.1.6
   Alpha-D-Ribose 5-phosphate <=> D-Ribulose 5-phosphate  (cytosol)
   Genes: WP_025372236.1

9. Ribulose 5-phosphate 3-epimerase, EC 5.1.3.1
   D-Ribulose 5-phosphate <=> D-Xylulose 5-phosphate  (cytosol)
   Genes: WP_025371245.1

Genes: WP_025374692.1, WP_025373491.1, WP_025371389.1, WP_025371245.1, WP_025372236.1, WP_025373329.1, WP_025373498.1

Subsystem: Pentose phosphate pathway